# Cardiolipin Biosynthesis CL(18:0/18:2(9Z,12Z)/18:0/20:4(5Z,8Z,11Z,14Z)) (SMP0069662, PW070676)

Organism: Mus musculus
Category: Metabolite Pathway / Metabolic
Propagated by homology from SMP0028208

## Summary
Cardiolipin (CL) is an important component of the inner mitochondrial membrane where it constitutes about 20% of the total lipid composition. It is essential for the optimal function of numerous enzymes that are involved in mitochondrial energy metabolism (Wikipedia). Cardiolipin biosynthesis occurs mainly in the mitochondria, but there also exists an alternative synthesis route for CDP-diacylglycerol that takes place in the endoplasmic reticulum. This second route may supplement this pathway. All membrane-localized enzymes are coloured dark green in the image. First, dihydroxyacetone phosphate (or glycerone phosphate) from glycolysis is used by the cytosolic enzyme glycerol-3-phosphate dehydrogenase [NAD(+)] to synthesize sn-glycerol 3-phosphate. Second, the mitochondrial outer membrane enzyme glycerol-3-phosphate acyltransferase esterifies an acyl-group to the sn-1 position of sn-glycerol 3-phosphate to form 1-acyl-sn-glycerol 3-phosphate (lysophosphatidic acid or LPA). Third, the enzyme 1-acyl-sn-glycerol-3-phosphate acyltransferase converts LPA into phosphatidic acid (PA or 1,2-diacyl-sn-glycerol 3-phosphate) by esterifying an acyl-group to the sn-2 position of the glycerol backbone. PA is then transferred to the inner mitochondrial membrane to continue cardiolipin synthesis. Fourth, magnesium-dependent phosphatidate cytidylyltransferase catalyzes the conversion of PA into CDP-diacylglycerol. Fifth, CDP-diacylglycerol--glycerol-3-phosphate 3-phosphatidyltransferase synthesizes phosphatidylglycerophosphate (PGP). Sixth, phosphatidylglycerophosphatase and protein-tyrosine phosphatase dephosphorylates PGP to form phosphatidylglycerol (PG). Last, cardiolipin synthase catalyzes the synthesis of cardiolipin by transferring a phosphatidyl group from a second CDP-diacylglycerol to PG. It requires a divalent metal cation cofactor.

## Reactions and transport
1. NADH + Dihydroxyacetone phosphate + Hydrogen Ion => NAD + Glycerol 3-phosphate; enzyme: Glycerol-3-phosphate dehydrogenase [NAD(+)], cytoplasmic (Gpd1)
2. Stearoyl-CoA + Glycerol 3-phosphate => Coenzyme A + LPA(18:0/0:0); enzyme: Glycerol-3-phosphate acyltransferase 1, mitochondrial (Gpam)
3. Linoleoyl-CoA + LPA(18:0/0:0) => Coenzyme A + PA(18:0/18:2(9Z,12Z)); enzyme: 1-acyl-sn-glycerol-3-phosphate acyltransferase epsilon (Agpat5)
4. Transport: PA(18:0/18:2(9Z,12Z)) [Mitochondrial Outer Membrane] => PA(18:0/18:2(9Z,12Z)) [Mitochondrial Inner Membrane]
5. Cytidine triphosphate + PA(18:0/18:2(9Z,12Z)) => CDP-DG(18:0/18:2(9Z,12Z)) + Pyrophosphate; enzyme: Phosphatidate cytidylyltransferase 2 (Cds2); EC 2.7.7.41
6. CDP-DG(18:0/18:2(9Z,12Z)) + Glycerol 3-phosphate => Cytidine monophosphate + PGP(18:0/18:2(9Z,12Z)); enzyme: CDP-diacylglycerol--glycerol-3-phosphate 3-phosphatidyltransferase, mitochondrial (Pgs1); EC 2.7.8.5
7. Water + PGP(18:0/18:2(9Z,12Z)) => PG(18:0/18:2(9Z,12Z)) + Phosphate; enzyme: Phosphatidylglycerophosphatase and protein-tyrosine phosphatase 1 (Ptpmt1)
8. PG(18:0/18:2(9Z,12Z)) + CDP-DG(18:0/20:4(5Z,8Z,11Z,14Z)) => Cytidine monophosphate + CL(18:0/18:2(9Z,12Z)/18:0/20:4(5Z,8Z,11Z,14Z)); enzyme: Cardiolipin synthase (CMP-forming) (Crls1)

## Linked pathways
Glycolysis via Dihydroxyacetone phosphate

## Proteins
Glycerol-3-phosphate acyltransferase 1, mitochondrial (Gpam, Q61586); Phosphatidylglycerophosphatase and protein-tyrosine phosphatase 1 (Ptpmt1, Q66GT5); CDP-diacylglycerol--glycerol-3-phosphate 3-phosphatidyltransferase, mitochondrial (Pgs1, Q8BHF7); Phosphatidate cytidylyltransferase 2 (Cds2, Q99L43); 1-acyl-sn-glycerol-3-phosphate acyltransferase epsilon (Agpat5, Q9D1E8); Cardiolipin synthase (CMP-forming) (Crls1, Q80ZM8); Glycerol-3-phosphate dehydrogenase [NAD(+)], cytoplasmic (Gpd1, P13707)

## Metabolites
CDP-DG(18:0/18:2(9Z,12Z)); CDP-DG(18:0/20:4(5Z,8Z,11Z,14Z)); CL(18:0/18:2(9Z,12Z)/18:0/20:4(5Z,8Z,11Z,14Z)); Coenzyme A; Cytidine monophosphate; Cytidine triphosphate; Dihydroxyacetone phosphate; Glycerol 3-phosphate; Hydrogen Ion; LPA(18:0/0:0); Linoleoyl-CoA; NAD; NADH; PA(18:0/18:2(9Z,12Z)); PG(18:0/18:2(9Z,12Z)); PGP(18:0/18:2(9Z,12Z)); Phosphate; Pyrophosphate; Stearoyl-CoA; Water